Arginine and proline metabolism in Brevibacillus borstelensis AK1
Subsystem of EMBL GEMs Brevibacillus borstelensis AK1, a genome-scale metabolic model of Brevibacillus borstelensis AK1. It holds 38 reactions and 45 genes.
The model file names no subsystems; reactions are grouped by the subsystem or pathway that their identifiers have in BiGG, VMH, KEGG or MetaCyc, so a group may be only a fragment of its pathway.

- N2-Acetyl-L-ornithine + H2O → Acetate + Ornithine in the cytosol. Acetylornithine deacetylase (EC 3.5.1.16), encoded by ACPT9H_RS21200 [WP_003389572_1].
- Ornithine → Ammonium + L-Proline in the cytosol. Ornithine cyclodeaminase (EC 4.3.1.12), encoded by WP_003388742.1 or WP_003388901.1.
- FAD + L-Proline → 1-Pyrroline-5-carboxylate + FADH2 + H+ in the cytosol. Proline dehydrogenase (EC 1.5.99.8), encoded by WP_003389995.1.
- 1-Pyrroline-5-carboxylate + 2 H2O + NAD+ → L-Glutamate + H+ + NADH in the cytosol. 1-pyrroline-5-carboxylate dehydrogenase (EC 1.5.1.12), encoded by pruA [WP_003389399_1].
- Acetyl-CoA + L-Glutamate → N-Acetyl-L-glutamate + CoA + H+ in the cytosol. N-acetylglutamate synthase (EC 2.3.1.1), encoded by ACPT9H_RS20375 [WP_003389016_1].
- N-Acetyl-L-glutamate + ATP → N-Acetyl-L-glutamyl 5-phosphate + ADP in the cytosol. Acetylglutamate kinase (EC 2.7.2.8), encoded by argB [WP_003388286_1].
- N-Acetyl-L-glutamate 5-semialdehyde + NADP+ + Phosphate ⇌ N-Acetyl-L-glutamyl 5-phosphate + H+ + NADPH in the cytosol. N-acetyl-g-glutamyl-phosphate reductase (EC 1.2.1.38), encoded by WP_003388287.1.
- N2-Acetyl-L-ornithine + 2-Oxoglutarate ⇌ N-Acetyl-L-glutamate 5-semialdehyde + L-Glutamate in the cytosol. Acetylornithine transaminase (EC 2.6.1.11), encoded by ACPT9H_RS17185 [WP_003386336_1] or WP_003388285.1.
- N-Acetyl-L-glutamate 5-semialdehyde + H2O → Acetate + L-Glutamate 5-semialdehyde in the cytosol. N-acetylornithine deacetylase, encoded by ACPT9H_RS21200 [WP_003389572_1].
- L-Glutamate 5-semialdehyde → 1-Pyrroline-5-carboxylate + H+ + H2O in the cytosol. L-glutamate 5-semialdehyde dehydratase (spontaneous), spontaneous (no gene).
- 1-Pyrroline-5-carboxylate + 2 H+ + NADPH → NADP+ + L-Proline in the cytosol. Pyrroline-5-carboxylate reductase (EC 1.5.1.2), encoded by proC [WP_003391295_1] or WP_003391596.1.
- ATP + L-Glutamate → ADP + L-Glutamate 5-phosphate in the cytosol. Glutamate 5-kinase (EC 2.7.2.11), encoded by WP_003391301.1.
- L-Glutamate 5-phosphate + H+ + NADPH → L-Glutamate 5-semialdehyde + NADP+ + Phosphate in the cytosol. Glutamate-5-semialdehyde dehydrogenase (EC 1.2.1.41), encoded by WP_003391297.1.
- L-Glutamate 5-phosphate + H+ + NADH → L-Glutamate 5-semialdehyde + NAD+ + Phosphate in the cytosol. Glutamate 5 semialdehyde dehydrogenase (EC 1.2.1.41), encoded by WP_003391297.1.
- L-Glutamate + 2-keto-4-methylthiobutyrate → 2-Oxoglutarate + L-Methionine in the cytosol. 2-keto-4-methylthiobutyrate transamination (EC 2.6.1.5, 2.6.1.57), encoded by ACPT9H_RS08010 [WP_003387857_1].
- 4-Aminobutanoate + 2-Oxoglutarate → L-Glutamate + Succinic semialdehyde in the cytosol. 4-aminobutyrate transaminase (EC 2.6.1.19), encoded by WP_003387485.1 or WP_003388285.1.
- H2O + NAD+ + Succinic semialdehyde → 2 H+ + NADH + Succinate in the cytosol. Succinate-semialdehyde dehydrogenase (NAD) (EC 1.2.1.24), encoded by WP_003386442.1 or ACPT9H_RS21940 [WP_003392330_1].
- H2O + NADP+ + Succinic semialdehyde → 2 H+ + NADPH + Succinate in the cytosol. Succinate-semialdehyde dehydrogenase (NADP) (EC 1.2.1.79), encoded by WP_003386442.1 or ACPT9H_RS10310 [WP_003387484_1] or ACPT9H_RS21940 [WP_003392330_1].
- 2-Oxoglutarate + Ornithine → L-Glutamate + L-Glutamate 5-semialdehyde in the cytosol. Ornithine transaminase (EC 2.6.1.13), encoded by ACPT9H_RS17185 [WP_003386336_1] or WP_003387339.1 or WP_003388202.1.
- 2-Oxoglutarate + Putrescine → 4-Aminobutanal + L-Glutamate in the cytosol. Putrescine Transaminase (EC 2.6.1.82), encoded by WP_003388202.1.
- 4-Aminobutanal + H2O + NAD+ → 4-Aminobutanoate + 2 H+ + NADH in the cytosol. Aminobutyraldehyde dehydrogenase (EC 1.2.1.3), encoded by ACPT9H_RS04630 [WP_003389317_1] or ACPT9H_RS21940 [WP_003392330_1].
- H+ + Ornithine → CO2 + Putrescine in the cytosol. Ornithine Decarboxylase (EC 4.1.1.17), encoded by WP_003390199.1.
- S-Adenosylmethioninamine + Putrescine → 5-Methylthioadenosine + H+ + Spermidine in the cytosol. Spermidine synthase (EC 2.5.1.16), encoded by speE [WP_003388481_1].
- 5-Methylthioadenosine + H2O → 5-Methylthio-D-ribose + Adenine in the cytosol. Methylthioadenosine nucleosidase (EC 3.2.2.9), encoded by ACPT9H_RS19735 [WP_003389172_1].
- 5-Methylthio-D-ribose + ATP → ADP + H+ + 5-Methylthio-5-deoxy-D-ribose 1-phosphate in the cytosol. 5-methylthioribose kinase (EC 2.7.1.100), encoded by WP_003391352.1.
- 5-Methylthio-5-deoxy-D-ribose 1-phosphate ⇌ 5-Methylthio-5-deoxy-D-ribulose 1-phosphate in the cytosol. 5-methylthioribose-1-phosphate isomerase (EC 5.3.1.23), encoded by mtnA [WP_003391354_1].
- 5-Methylthio-5-deoxy-D-ribulose 1-phosphate → H2O + 2,3-diketo-5-methylthio-1-phosphopentane in the cytosol. 5-Methylthio-5-deoxy-D-ribulose 1-phosphate dehydratase (EC 4.2.1.109), encoded by ACPT9H_RS22325 [WP_003391341_1].
- S-Adenosyl-L-methionine + H+ → S-Adenosylmethioninamine + CO2 in the cytosol. Adenosylmethionine decarboxylase (EC 4.1.1.50), encoded by speD [WP_003386315_1] or WP_003389304.1.
- H2O + L-Prolinylglycine → Glycine + L-Proline in the cytosol. Aminopeptidase (pro-gly), encoded by WP_003389539.1 or WP_003389657.1.
- L-Aspartate + ATP + L-Citrulline → AMP + N(omega)-(L-Arginino)succinate + H+ + Diphosphate in the cytosol. Argininosuccinate synthase (EC 6.3.4.5), encoded by WP_003388272.1 or ACPT9H_RS04440 [WP_003389359_1].
- N(omega)-(L-Arginino)succinate ⇌ L-Arginine + Fumarate in the cytosol. Argininosuccinate lyase (EC 4.3.2.1), encoded by WP_003387959.1 or WP_003388271.1 or argH [WP_003388917_1] or ACPT9H_RS04440 [WP_003389359_1].
- L-Arginine + H+ → Agmatine + CO2 in the cytosol. Arginine decarboxylase (EC 4.1.1.19), encoded by ACPT9H_RS17120 [WP_003386323_1] or WP_003390199.1.
- Agmatine + H2O → Putrescine + Urea in the cytosol. Agmatinase (EC 3.5.3.11), encoded by WP_003388480.1.
- L-Arginine + Pyruvate ⇌ L-Alanine + 2-Oxoarginine in the cytosol. L Arginine pyruvate transaminase (EC 2.6.1.84), encoded by WP_003388902.1.
- H+ + 2-Oxoarginine → CO2 + 4-Guanidinobutanal in the cytosol. Oxoarginine decarboxylase (EC 4.1.1.75), no gene assigned.
- H2O + NAD+ + 4-Guanidinobutanal → 2 H+ + NADH + 4 Guanidinobutanoate in the cytosol. 4 Guanidinobutanoate (EC 1.2.1.54), encoded by ACPT9H_RS04630 [WP_003389317_1].
- H2O + 4 Guanidinobutanoate → 4-Aminobutanoate + Urea in the cytosol. 4-Guanidinobutanoate amidinohydrolase (EC 3.5.3.7), encoded by speB [WP_003389535_1].
- 2 ATP + L-Glutamine + H2O + Bicarbonate → 2 ADP + Carbamoyl phosphate + L-Glutamate + 2 H+ + Phosphate in the cytosol. Carbamoyl-phosphate synthase (glutamine-hydrolysing) (EC 6.3.5.5), encoded by (WP_003386191.1 and ACPT9H_RS16570 [WP_003386192_1]) or (WP_003386191.1 and WP_003388284.1) or (WP_003388283.1 and WP_003388284.1).

Genes: WP_003387485.1, WP_003388285.1, ACPT9H_RS04630, ACPT9H_RS21940, argB, ACPT9H_RS20375, ACPT9H_RS21200, ACPT9H_RS17185, speD, WP_003389304.1, WP_003388480.1, WP_003388287.1, WP_003389539.1, WP_003389657.1, ACPT9H_RS17120, WP_003390199.1, WP_003387959.1, WP_003388271.1, argH, ACPT9H_RS04440, WP_003388272.1, WP_003388902.1, WP_003386191.1, ACPT9H_RS16570, WP_003388284.1, WP_003388283.1, WP_003391297.1, WP_003391301.1, speB, ACPT9H_RS22325, ACPT9H_RS19735, mtnA, WP_003391352.1, WP_003388742.1, WP_003388901.1, WP_003387339.1, WP_003388202.1, pruA, proC, WP_003391596.1, WP_003389995.1, speE, WP_003386442.1, ACPT9H_RS10310, ACPT9H_RS08010